Leaf220 (apachecolab/GEM-Generation-Pipeline): Nucleotide salvage pathway
Organism: an organism or community that the file does not name
4 reactions and 4 genes.

- Adenine + 5-Phospho-alpha-D-ribose 1-diphosphate -> AMP + Diphosphate in the cytosol. Adenine phosphoribosyltransferase (EC 2.4.2.7, 2.4.2.8), encoded by WP_055837453.1.
- Guanine + 5-Phospho-alpha-D-ribose 1-diphosphate -> GMP + Diphosphate in the cytosol. Guanine phosphoribosyltransferase (EC 2.4.2.22, 2.4.2.7, 2.4.2.8), encoded by WP_055838712.1.
- Hypoxanthine + 5-Phospho-alpha-D-ribose 1-diphosphate -> IMP + Diphosphate in the cytosol. Hypoxanthine phosphoribosyltransferase (Hypoxanthine) (EC 2.4.2.8), encoded by WP_055838712.1.
- 5-Phospho-alpha-D-ribose 1-diphosphate + Uracil -> Diphosphate + UMP in the cytosol. Uracil phosphoribosyltransferase (EC 2.4.2.9), encoded by WP_055835003.1 or WP_055838071.1.

Genes: WP_055837453.1, WP_055838712.1, WP_055835003.1, WP_055838071.1